Pathway: Limonene and pinene degradation - Burkholderia thailandensis 2002721643
KEGG pathway bthl00903
Organism: Burkholderia thailandensis 2002721643 (Prokaryotes > Bacteria > Betaproteobacteria > Burkholderia)
Projected from a reference pathway through KEGG orthologs, so not all of it need apply to this organism.
Class: Metabolism > Metabolism of terpenoids and polyketides

## Reactions
(3S,6R)-6-Isopropenyl-3-methyl-2-oxo-oxepanone => (5R)-6-Hydroxy-5-isopropenyl-2-methylhexanoate. (3S,6R)-6-Isopropenyl-3-methyl-2-oxo-oxepanone + H2O <=> (5R)-6-Hydroxy-5-isopropenyl-2-methylhexanoate (R06391, EC 3.1.1.83). Catalysed by epsilon-lactone hydrolase: BG87_2.
(4R,7R)-4-Isopropenyl-7-methyl-2-oxo-oxepanone => (3R)-6-Hydroxy-3-isopropenyl-heptanoate. (4R,7R)-4-Isopropenyl-7-methyl-2-oxo-oxepanone + H2O <=> (3R)-6-Hydroxy-3-isopropenyl-heptanoate (R06390, EC 3.1.1.83). Catalysed by epsilon-lactone hydrolase: BG87_2.
Perillyl aldehyde => Perillic acid. Perillyl aldehyde + H2O + NAD+ <=> Perillic acid + NADH + H+ (R06366, EC 1.2.1.3). Catalysed by aldehyde dehydrogenase (NAD+): BG87_2171, BG87_3021.
(3S,6S)-6-Isopropenyl-3-methyl-2-oxo-oxepanone => (5S)-6-Hydroxy-5-isopropenyl-2-methylhexanoate. (3S,6S)-6-Isopropenyl-3-methyl-2-oxo-oxepanone + H2O <=> (5S)-6-Hydroxy-5-isopropenyl-2-methylhexanoate (R06393, EC 3.1.1.83). Catalysed by epsilon-lactone hydrolase: BG87_2.
(4S,7R)-4-Isopropenyl-7-methyl-2-oxo-oxepanone => (3S)-6-Hydroxy-3-isopropenyl-heptanoate. (4S,7R)-4-Isopropenyl-7-methyl-2-oxo-oxepanone + H2O <=> (3S)-6-Hydroxy-3-isopropenyl-heptanoate (R06392, EC 3.1.1.83). Catalysed by epsilon-lactone hydrolase: BG87_2.
